Path2Models BMID000000140271: D-Glutamine and D-glutamate metabolism
Organism: Ferrimonas balearica (strain DSM 9799 / CCM 4581 / PAT)
7 reactions and 24 genes.
The model assigns no subsystems; reactions are grouped by the KEGG pathway of their KEGG reaction, so a group may be only a fragment of its pathway. Arrows are two-way because the pipeline did not curate directions.

- H2O + L-glutamine zwitterion ⇌ NH4(+) + L-glutamate in the intracellular. L-Glutamine amidohydrolase (EC 1.4.1.13, 1.4.7.1, 3.5.1.2, 3.5.1.38, 4.3.3.6, 6.3.5.4, 6.3.5.5), encoded by glsB or glnA or FBAL_RS05840 or FBAL_RS05845 or MetaCyc_GHY2_62_MONOMER or MetaCyc_GHY2_1062_MONOMER or MetaCyc_GHY2_1289_MONOMER or MetaCyc_GHY2_3013_MONOMER or MetaCyc_GHY2_688_MONOMER or MetaCyc_GHY2_689_MONOMER or MetaCyc_GHY2_1264_MONOMER or MetaCyc_GHY2_3014_MONOMER or MetaCyc_GHY2_3082_MONOMER. KEGG R00256.
- H2O + NAD(+) + L-glutamate ⇌ H(+) + NADH(2-) + NH4(+) + 2-oxoglutarate in the intracellular. L-glutamate:NAD+ oxidoreductase (deaminating) (EC 1.4.1.2, 1.4.1.3, 1.4.1.4), encoded by FBAL_RS09555 or FBAL_RS03390 or gltB or FBAL_RS09775 or MetaCyc_GHY2_1939_MONOMER. KEGG R00243.
- H2O + NADP(+) + L-glutamate ⇌ H(+) + NH4(+) + 2-oxoglutarate + NADPH in the intracellular. L-Glutamate:NADP+ oxidoreductase (deaminating) (EC 1.4.1.13, 1.4.1.2, 1.4.1.3, 1.4.1.4), encoded by FBAL_RS03390 or gltB or FBAL_RS09555 or FBAL_RS09775 or MetaCyc_GHY2_688_MONOMER or MetaCyc_GHY2_689_MONOMER. KEGG R00248.
- NH4(+) + D-glutamate ⇌ D-glutamine + H2O in the intracellular. D-Glutamine amidohydrolase (EC 3.5.1.2, 3.5.1.35, 3.5.1.38), encoded by glsB. KEGG R01579.
- L-glutamate ⇌ D-glutamate in the intracellular. glutamate racemase (EC 5.1.1.3), encoded by murI or MetaCyc_GHY2_245_MONOMER. KEGG R00260.
- H(+) + ADP + phosphate + UDP-N-acetylmuramoyl-L-alanyl-D-glutamate(4-) ⇌ UDP-N-acetylmuramoyl-L-alaninate(3-) + ATP + D-glutamate in the intracellular. UDP-N-acetylmuramoyl-L-alanine:D-glutamate ligase(ADP-forming) (EC 6.3.2.9), encoded by murD or MetaCyc_GHY2_363_MONOMER. KEGG R02783.
- H(+) + UDP-N-acetylmuramoyl-L-alaninate(3-) + ADP + phosphate ⇌ ATP + L-alanine zwitterion + UDP-N-acetyl-alpha-D-muramate in the intracellular. UDP-N-acetylmuramate:L-alanine ligase (ADP-forming) (EC 6.3.2.8), encoded by murC or MetaCyc_GHY2_366_MONOMER. KEGG R03193.

Genes: FBAL_RS09555, FBAL_RS03390, gltB, FBAL_RS09775, MetaCyc_GHY2_1939_MONOMER, glsB, glnA, FBAL_RS05840, FBAL_RS05845, MetaCyc_GHY2_62_MONOMER, MetaCyc_GHY2_1062_MONOMER, MetaCyc_GHY2_1289_MONOMER, MetaCyc_GHY2_3013_MONOMER, MetaCyc_GHY2_688_MONOMER, MetaCyc_GHY2_689_MONOMER, MetaCyc_GHY2_1264_MONOMER, MetaCyc_GHY2_3014_MONOMER, MetaCyc_GHY2_3082_MONOMER, murC, MetaCyc_GHY2_366_MONOMER, murD, MetaCyc_GHY2_363_MONOMER, murI, MetaCyc_GHY2_245_MONOMER